Glycolysis/gluconeogenesis in Lactobacillus fermentum IFO 3956
Subsystem of AGORA2 Lactobacillus fermentum IFO 3956, a genome-scale metabolic model of Lactobacillus fermentum IFO 3956, version 2.01. It holds 19 reactions and 26 genes.
Reactions are grouped by the subsystem they have in other AGORA2 strains.

reaction | equation | compartment | EC | gene rule | PMID
ALCD2x: alcohol dehydrogenase (ethanol) | Ethanol + Nicotinamide adenine dinucleotide <=> Acetaldehyde + proton + Nicotinamide adenine dinucleotide - reduced | cytoplasm | 1.1.1.1, 1.1.1.71 | 334390.12.peg.852 or 334390.12.peg.1820 or 334390.12.peg.324 or 334390.12.peg.1752 or 334390.12.peg.196 | -
ENO: Enolase | D-Glycerate 2-phosphate <=> Water + Phosphoenolpyruvate | cytoplasm | 4.2.1.11 | 334390.5.399_3.peg | -
PYK: Pyruvate Kinase | ADP + proton + Phosphoenolpyruvate => ATP + Pyruvate | cytoplasm | 2.7.1.40 | 334390.5.954_36.peg | -
LDH_L: L-Lactate Dehydrogenase | L-lactate + Nicotinamide adenine dinucleotide <=> proton + Nicotinamide adenine dinucleotide - reduced + Pyruvate | cytoplasm | 1.1.1.27 | 334390.12.peg.398 or 334390.12.peg.939 or 334390.12.peg.279 or 334390.12.peg.1643 or 334390.12.peg.665 | -
GALM1r: aldose 1-epimerase (glucose), reversible | beta D-glucose <=> D-glucose | cytoplasm | 5.1.3.3 | 334390.12.peg.1917 | -
HEX1: Hexokinase (D-Glucose:ATP) | ATP + D-glucose => ADP + D-Glucose 6-phosphate + proton | cytoplasm | 2.7.1.1, 2.7.1.2 | 334390.12.peg.1468 | -
G6PI: alpha-D-Glucose 6-phosphate ketol-isomerase | D-Glucose 6-phosphate <=> beta-D-glucose 6-phosphate | cytoplasm | 5.3.1.9 | 334390.12.peg.1944 or 334390.12.peg.467 | -
G6PI3: beta-D-Glucose 6-phosphate ketol-isomerase | beta-D-glucose 6-phosphate <=> D-Fructose 6-phosphate | cytoplasm | 5.3.1.9 | 334390.12.peg.1944 or 334390.12.peg.467 | -
PFK: Phosphofructokinase | ATP + D-Fructose 6-phosphate => ADP + D-Fructose 1,6-bisphosphate + proton | cytoplasm | 2.7.1.11 | - | -
PGI: Glucose-6-Phosphate Isomerase | D-Glucose 6-phosphate <=> D-Fructose 6-phosphate | cytoplasm | 5.3.1.9 | 334390.5.1861_27.peg or 334390.5.449_27.peg | -
PGMT2: phosphoglucomutase | beta D-Glucose 1-phosphate <=> beta-D-glucose 6-phosphate | cytoplasm | 5.4.2.2 | 334390.12.peg.27 | -
PGMT: Phosphoglucomutase | D-Glucose 1-phosphate <=> D-Glucose 6-phosphate | cytoplasm | 5.4.2.2, 5.4.2.5, 5.4.2.8 | - | -
HEXb: ATPD-glucose 6-phosphotransferase | ATP + beta D-glucose => ADP + beta-D-glucose 6-phosphate + proton | cytoplasm | 2.7.1.1 | 334390.12.peg.1468 | -
PDHbr: pyruvate dehydrogenase (dihydrolipoamide) reversible | S-Acetyldihydrolipoamide + Coenzyme A <=> Acetyl-CoA + dihydrolipoamide | cytoplasm | 2.3.1.12 | 334390.12.peg.1319 | -
PDHc: pyruvate dehydrogenase (dihydrolipoamide dehydrogenase) | dihydrolipoamide + Nicotinamide adenine dinucleotide => proton + lipoamide + Nicotinamide adenine dinucleotide - reduced | cytoplasm | 1.8.1.4 | 334390.12.peg.1318 | -
PGM: Phosphoglycerate Mutase | D-Glycerate 2-phosphate <=> 3-Phospho-D-glycerate | cytoplasm | 5.4.2.1, 5.4.2.11, 5.4.2.12 | 334390.5.140_33.peg or 334390.5.281_33.peg | -
PGK: Phosphoglycerate Kinase | 3-Phospho-D-glycerate + ATP <=> 3-Phospho-D-glyceroyl phosphate + ADP | cytoplasm | 2.7.2.3 | 334390.5.397_30.peg | -
GAPD: Glyceraldehyde-3-Phosphate Dehydrogenase | Glyceraldehyde 3-phosphate + Nicotinamide adenine dinucleotide + hydrogenphosphate <=> 3-Phospho-D-glyceroyl phosphate + proton + Nicotinamide adenine dinucleotide - reduced | cytoplasm | 1.2.1.12, 1.2.1.59 | - | -
TPI: Triose-Phosphate Isomerase | Dihydroxyacetone phosphate <=> Glyceraldehyde 3-phosphate | cytoplasm | 5.3.1.1 | 334390.5.398_45.peg or 334390.5.453_45.peg | -

Genes: 334390.12.peg.852, 334390.12.peg.1820, 334390.12.peg.324, 334390.12.peg.1752, 334390.12.peg.196, 334390.5.399_3.peg, 334390.12.peg.1944, 334390.12.peg.467, 334390.12.peg.1917, 334390.12.peg.1468, 334390.12.peg.398, 334390.12.peg.939, 334390.12.peg.279, 334390.12.peg.1643, 334390.12.peg.665, 334390.12.peg.1319, 334390.12.peg.1318, 334390.5.1861_27.peg, 334390.5.449_27.peg, 334390.5.397_30.peg, 334390.5.140_33.peg, 334390.5.281_33.peg, 334390.12.peg.27, 334390.5.954_36.peg, 334390.5.398_45.peg, 334390.5.453_45.peg